Pool reactions in Homo sapiens
Subsystem of blankName (saracardoso/Metabolic_Models), a genome-scale metabolic model of Homo sapiens. It holds 25 reactions and 19 genes.

1. MAR00010, EC 3.1.1.23
   1-acylglycerol-VLDL pool + H2O → glycerol + fatty acid-VLDL pool  (cytosol)
   Genes: MGLL or ABHD12 or ABHD6 Closed in the default model.

2. MAR00011
   0.5 fatty acid-chylomicron pool + 0.5 fatty acid-VLDL pool → fatty acid-uptake pool  (extracellular) Closed in the default model.

3. MAR00012
   fatty acid-uptake pool → 0.0001 (10Z)-heptadecenoic acid + 0.0001 (11Z,14Z)-eicosadienoic acid + 0.0001 (11Z,14Z,17Z)-eicosatrienoic acid + 0.0001 (13Z)-eicosenoic acid + 0.0001 (13Z)-octadecenoic acid + 0.0001 (13Z,16Z)-docosadienoic acid + 0.0001 (4Z,7Z,10Z,13Z,16Z)-DPA + 0.0001 (6Z,9Z)-octadecadienoic acid + 0.0001 (6Z,9Z,12Z,15Z,18Z)-TPA + 0.0001 (6Z,9Z,12Z,15Z,18Z,21Z)-THA + 0.0001 (7Z)-octadecenoic acid + 0.0001 (7Z)-tetradecenoic acid + 0.0001 (9E)-tetradecenoic acid + 0.0001 (9Z,12Z,15Z,18Z)-TTA + 0.0001 (9Z,12Z,15Z,18Z,21Z)-TPA + 0.0001 10,13,16,19-docosatetraenoic acid + 0.0001 10,13,16-docosatriynoic acid + 0.0001 12,15,18,21-tetracosatetraenoic acid + 0.0001 13,16,19-docosatrienoic acid + 0.0001 7-palmitoleic acid + 0.0001 8,11-eicosadienoic acid + 0.0001 9-eicosenoic acid + 0.0001 9-heptadecylenic acid + 0.0001 adrenic acid + 0.0082 arachidonate + 0.0001 behenic acid + 0.0001 cerotic acid + 0.0001 cis-cetoleic acid + 0.0001 cis-erucic acid + 0.0001 cis-gondoic acid + 0.0001 cis-vaccenic acid + 0.0041 DHA + 0.002 dihomo-gamma-linolenate + 0.0001 DPA + 0.0001 eicosanoate + 0.0001 elaidate + 0.001 EPA + 0.0001 gamma-linolenate + 0.0001 henicosanoic acid + 0.0001 lauric acid + 0.0001 lignocerate + 0.1535 linoleate + 0.0092 linolenate + 0.0001 margaric acid + 0.0001 mead acid + 0.0338 myristic acid + 0.0001 nervonic acid + 0.0001 nonadecylic acid + 0.3837 oleate + 0.0001 omega-3-arachidonic acid + 0.3015 palmitate + 0.0522 palmitolate + 0.0001 pentadecylic acid + 0.0001 physeteric acid + 0.046 stearate + 0.0001 stearidonic acid + 0.0001 tricosanoic acid + 0.0001 tridecylic acid + 0.0001 ximenic acid  (extracellular) Closed in the default model.

4. MAR00013, EC 3.1.1.34
   HDL → 20 cholesterol + 160 cholesterol-ester pool + HDL remnant  (extracellular)
   Genes: LPL Closed in the default model.

5. MAR00014, EC 3.1.1.34
   LDL → 680 cholesterol + 1515 cholesterol-ester pool + LDL remnant  (extracellular)
   Genes: LPL Closed in the default model.

6. MAR00477
   2 bile-PC pool + PC-LD pool + PE-LD pool → phospholipids extracellular pool  (extracellular) Closed in the default model.

7. MAR01185
   4(R)-hydroxy-dodec-(6Z)-enoate + CoA → (2E)-dodecenoyl-CoA + H+ + O2  (mitochondria)

8. MAR01227
   4(S)-hydroxy-dodec-(6Z)-enoate + CoA → (2E)-dodecenoyl-CoA + H+ + O2  (mitochondria)

9. MAR05233
   HDL remnant → 2 apoA1 + 30 H+ + 90 PC-LD pool + 25 PE-LD pool + 30 PS-LD pool + 75 SM pool  (lysosome) Closed in the default model.

10. MAR05234
   2 apoA1 + 20 cholesterol + 160 cholesterol-ester pool + 30 H+ + 90 PC-LD pool + 25 PE-LD pool + 30 PS-LD pool + 75 SM pool → HDL  (endoplasmic reticulum)

11. MAR05238
   LDL remnant → 25 2-lysolecithin pool + apoB100 + 110 CDP-diacylglycerol-LD-PI pool + 220 H+ + 425 PC-LD pool + 30 PE-LD pool + 160 SM pool  (lysosome)

12. MAR05239
   25 2-lysolecithin pool + apoB100 + 110 CDP-diacylglycerol-LD-PI pool + 680 cholesterol + 1515 cholesterol-ester pool + 220 H+ + 425 PC-LD pool + 30 PE-LD pool + 160 SM pool → LDL  (endoplasmic reticulum) Closed in the default model.

13. MAR05243
   VLDL remnant → 165 2-lysolecithin pool + apoB100 + 7 apoE + 500 cholesterol + 1645 cholesterol-ester pool + H+ + 2165 PC-LD pool + 185 PE-LD pool + PI pool + 755 SM pool  (lysosome)

14. cholesterol-ester pool formation and breakdown
   cholesterol-ester pool → 0.0004 cholesterol-ester-10,13,16,19-docosa + 0.0004 cholesterol-ester-10,13,16-docosa + 0.0004 cholesterol-ester-10-hepta + 0.0004 cholesterol-ester-11,14,17-eico + 0.0004 cholesterol-ester-11,14-eicosa + 0.0004 cholesterol-ester-11-docose + 0.0004 cholesterol-ester-11-eico + 0.0004 cholesterol-ester-12,15,18,21-tetracosa + 0.0004 cholesterol-ester-13,16,19-doco + 0.0004 cholesterol-ester-13,16-docosa + 0.0004 cholesterol-ester-13-docose + 0.0004 cholesterol-ester-13-eicose + 0.0004 cholesterol-ester-13-octade + 0.0004 cholesterol-ester-15-tetra + 0.0278 cholesterol-ester-4,7,10,13,16,19-doco + 0.0038 cholesterol-ester-4,7,10,13,16-docosa + 0.0116 cholesterol-ester-5,8,11,14,17-eico + 0.0004 cholesterol-ester-5,8,11-eico + 0.0004 cholesterol-ester-5-tetra + 0.0004 cholesterol-ester-6,9,12,15,18,21-tetra + 0.0004 cholesterol-ester-6,9,12,15,18-tetraco + 0.0025 cholesterol-ester-6,9,12,15-octa + 0.0004 cholesterol-ester-6,9-octa + 0.0059 cholesterol-ester-7,10,13,16,19-docosa + 0.0014 cholesterol-ester-7,10,13,16-docosa + 0.0004 cholesterol-ester-7-hexa + 0.0004 cholesterol-ester-7-octade + 0.0004 cholesterol-ester-7-tetrade + 0.0115 cholesterol-ester-8,11,14,17-eico + 0.0004 cholesterol-ester-8,11-eico + 0.0004 cholesterol-ester-9,12,15,18,21-tetra + 0.0004 cholesterol-ester-9,12,15,18-tetraco + 0.0004 cholesterol-ester-9-eicose + 0.0004 cholesterol-ester-9-heptade + 0.0004 cholesterol-ester-9-octa + 0.0004 cholesterol-ester-9-tetrade + 0.1083 cholesterol-ester-arach + 0.025 cholesterol-ester-cis-vac + 0.0215 cholesterol-ester-dihomo-gamma + 0.0004 cholesterol-ester-docosa + 0.0004 cholesterol-ester-eico + 0.0029 cholesterol-ester-gamma-lin + 0.0004 cholesterol-ester-heneico + 0.0004 cholesterol-ester-hepta + 0.0004 cholesterol-ester-hexacosa + 0.0004 cholesterol-ester-hexecose + 0.0004 cholesterol-ester-laur + 0.1915 cholesterol-ester-lin + 0.0084 cholesterol-ester-linolen + 0.0133 cholesterol-ester-myrist + 0.0004 cholesterol-ester-nanode + 0.1545 cholesterol-ester-ol + 0.222 cholesterol-ester-palm + 0.0219 cholesterol-ester-palmn + 0.0004 cholesterol-ester-penta + 0.1498 cholesterol-ester-stea + 0.0004 cholesterol-ester-tetraco + 0.0004 cholesterol-ester-trico + 0.0004 cholesterol-ester-tridec  (lysosome) Closed in the default model.

15. MAR05244
   165 2-lysolecithin pool + apoB100 + 7 apoE + 500 cholesterol + 1645 cholesterol-ester pool + H+ + 2165 PC-LD pool + 185 PE-LD pool + PI pool + 755 SM pool + 10385 TAG-VLDL pool → VLDL  (endoplasmic reticulum) Closed in the default model.

16. MAR05247
   chylomicron remnant → 2-lysolecithin pool + apoB48 + apoE + 2 cholesterol + 3 cholesterol-ester pool + 2 H+ + PC-LD pool + PE-LD pool + PI pool + PS-LD pool + SM pool + 90 TAG-chylomicron pool  (lysosome)

17. MAR09022
   TAG-extraction → 0.5 TAG-chylomicron pool + 0.5 TAG-VLDL pool  (extracellular)

18. 1-acylglycerol-3-phosphate pool formation and breakdown
   1-acylglycerol-3P pool → 0.0004 1-acylglycerol-3P-10,13,16,19-doco + 0.0004 1-acylglycerol-3P-10,13,16-docosa + 0.0004 1-acylglycerol-3P-10-heptade + 0.0004 1-acylglycerol-3P-11,14,17-eico + 0.0004 1-acylglycerol-3P-11,14-eicosa + 0.0004 1-acylglycerol-3P-11-docose + 0.0004 1-acylglycerol-3P-11-eico + 0.0004 1-acylglycerol-3P-12,15,18,21-tetra + 0.0004 1-acylglycerol-3P-13,16,19-doco + 0.0004 1-acylglycerol-3P-13,16-docosa + 0.0004 1-acylglycerol-3P-13-docose + 0.0004 1-acylglycerol-3P-13-eicose + 0.0004 1-acylglycerol-3P-13-octade + 0.0004 1-acylglycerol-3P-15-tetra + 0.0278 1-acylglycerol-3P-4,7,10,13,16,19-doco + 0.0038 1-acylglycerol-3P-4,7,10,13,16-docosa + 0.0116 1-acylglycerol-3P-5,8,11,14,17-eico + 0.0004 1-acylglycerol-3P-5,8,11-eico + 0.0004 1-acylglycerol-3P-5-tetrade + 0.0004 1-acylglycerol-3P-6,9,12,15,18,21-tetra + 0.0004 1-acylglycerol-3P-6,9,12,15,18-tetraco + 0.0025 1-acylglycerol-3P-6,9,12,15-octa + 0.0004 1-acylglycerol-3P-6,9-octa + 0.0059 1-acylglycerol-3P-7,10,13,16,19-docosa + 0.0014 1-acylglycerol-3P-7,10,13,16-docosa + 0.0004 1-acylglycerol-3P-7-hexade + 0.0004 1-acylglycerol-3P-7-octade + 0.0004 1-acylglycerol-3P-7-tetrade + 0.0115 1-acylglycerol-3P-8,11,14,17-eico + 0.0004 1-acylglycerol-3P-8,11-eico + 0.0004 1-acylglycerol-3P-9,12,15,18,21-tetra + 0.0004 1-acylglycerol-3P-9,12,15,18-tetraco + 0.0004 1-acylglycerol-3P-9-eicose + 0.0004 1-acylglycerol-3P-9-heptade + 0.0004 1-acylglycerol-3P-9-octade + 0.0004 1-acylglycerol-3P-9-tetrade + 0.1083 1-acylglycerol-3P-arach + 0.025 1-acylglycerol-3P-cis-vac + 0.0215 1-acylglycerol-3P-dihomo-gamma + 0.0004 1-acylglycerol-3P-docosa + 0.0004 1-acylglycerol-3P-eico + 0.0029 1-acylglycerol-3P-gamma-lin + 0.0004 1-acylglycerol-3P-heneico + 0.0004 1-acylglycerol-3P-heptade + 0.0004 1-acylglycerol-3P-hexacosa + 0.0004 1-acylglycerol-3P-hexecose + 0.0004 1-acylglycerol-3P-laur + 0.1915 1-acylglycerol-3P-lin + 0.0084 1-acylglycerol-3P-linolen + 0.0133 1-acylglycerol-3P-myrist + 0.0004 1-acylglycerol-3P-nanode + 0.1545 1-acylglycerol-3P-ol + 0.222 1-acylglycerol-3P-palm + 0.0219 1-acylglycerol-3P-palmn + 0.0004 1-acylglycerol-3P-pentade + 0.1498 1-acylglycerol-3P-stea + 0.0004 1-acylglycerol-3P-tetraco + 0.0004 1-acylglycerol-3P-trico + 0.0004 1-acylglycerol-3P-tridec  (cytosol) Closed in the default model.

19. MAR00561
   0.0001 1-acylglycerol-3P-10,13,16,19-doco + 0.0001 1-acylglycerol-3P-10,13,16-docosa + 0.0001 1-acylglycerol-3P-10-heptade + 0.0001 1-acylglycerol-3P-11,14,17-eico + 0.0001 1-acylglycerol-3P-11,14-eicosa + 0.0001 1-acylglycerol-3P-11-docose + 0.0001 1-acylglycerol-3P-11-eico + 0.0001 1-acylglycerol-3P-12,15,18,21-tetra + 0.0001 1-acylglycerol-3P-13,16,19-doco + 0.0001 1-acylglycerol-3P-13,16-docosa + 0.0001 1-acylglycerol-3P-13-docose + 0.0001 1-acylglycerol-3P-13-eicose + 0.0001 1-acylglycerol-3P-13-octade + 0.0001 1-acylglycerol-3P-15-tetra + 0.0081 1-acylglycerol-3P-4,7,10,13,16,19-doco + 0.0016 1-acylglycerol-3P-4,7,10,13,16-docosa + 0.0003 1-acylglycerol-3P-5,8,11,14,17-eico + 0.0001 1-acylglycerol-3P-5,8,11-eico + 0.0001 1-acylglycerol-3P-5-tetrade + 0.0001 1-acylglycerol-3P-6,9,12,15,18,21-tetra + 0.0001 1-acylglycerol-3P-6,9,12,15,18-tetraco + 0.0025 1-acylglycerol-3P-6,9,12,15-octa + 0.0001 1-acylglycerol-3P-6,9-octa + 0.0018 1-acylglycerol-3P-7,10,13,16,19-docosa + 0.0032 1-acylglycerol-3P-7,10,13,16-docosa + 0.0229 1-acylglycerol-3P-7-hexade + 0.0001 1-acylglycerol-3P-7-octade + 0.0001 1-acylglycerol-3P-7-tetrade + 0.0001 1-acylglycerol-3P-8,11,14,17-eico + 0.0001 1-acylglycerol-3P-8,11-eico + 0.0001 1-acylglycerol-3P-9,12,15,18,21-tetra + 0.0001 1-acylglycerol-3P-9,12,15,18-tetraco + 0.0001 1-acylglycerol-3P-9-eicose + 0.0001 1-acylglycerol-3P-9-heptade + 0.0001 1-acylglycerol-3P-9-octade + 0.0001 1-acylglycerol-3P-9-tetrade + 0.0521 1-acylglycerol-3P-arach + 0.0217 1-acylglycerol-3P-cis-vac + 0.0023 1-acylglycerol-3P-dihomo-gamma + 0.0001 1-acylglycerol-3P-docosa + 0.0001 1-acylglycerol-3P-eico + 0.003 1-acylglycerol-3P-gamma-lin + 0.0001 1-acylglycerol-3P-heneico + 0.0001 1-acylglycerol-3P-heptade + 0.0001 1-acylglycerol-3P-hexacosa + 0.0001 1-acylglycerol-3P-hexecose + 0.0001 1-acylglycerol-3P-laur + 0.281 1-acylglycerol-3P-lin + 0.0119 1-acylglycerol-3P-linolen + 0.0024 1-acylglycerol-3P-myrist + 0.0001 1-acylglycerol-3P-nanode + 0.4226 1-acylglycerol-3P-ol + 0.12 1-acylglycerol-3P-palm + 0.0001 1-acylglycerol-3P-palmn + 0.0001 1-acylglycerol-3P-pentade + 0.0384 1-acylglycerol-3P-stea + 0.0001 1-acylglycerol-3P-tetraco + 0.0001 1-acylglycerol-3P-trico + 0.0001 1-acylglycerol-3P-tridec → 1-acylglycerol-3P-bile-PC pool  (cytosol)
   Evidence: PMID 3111757 Closed in the default model.

20. acyl-CoA pool formation and breakdown
   acyl-CoA pool → 0.0004 (10Z)-heptadecenoyl-CoA + 0.0004 (11Z)-docosenoyl-CoA + 0.0004 (11Z)-eicosenoyl-CoA + 0.0004 (11Z,14Z)-eicosadienoyl-CoA + 0.0004 (11Z,14Z,17Z)-eicosatrienoyl-CoA + 0.0004 (13Z)-docosenoyl-CoA + 0.0004 (13Z)-eicosenoyl-CoA + 0.0004 (13Z)-octadecenoyl-CoA + 0.0004 (13Z,16Z)-docosadienoyl-CoA + 0.0004 (15Z)-tetracosenoyl-CoA + 0.0038 (4Z,7Z,10Z,13Z,16Z)-docosapentaenoyl-CoA + 0.0278 (4Z,7Z,10Z,13Z,16Z,19Z)-docosahexaenoyl-CoA + 0.0004 (5Z,8Z,11Z)-eicosatrienoyl-CoA + 0.0116 (5Z,8Z,11Z,14Z,17Z)-eicosapentaenoyl-CoA + 0.0004 (6Z,9Z)-octadecadienoyl-CoA + 0.0025 (6Z,9Z,12Z,15Z)-octadecatetraenoyl-CoA + 0.0004 (6Z,9Z,12Z,15Z,18Z)-tetracosapentaenoyl-CoA + 0.0004 (6Z,9Z,12Z,15Z,18Z,21Z)-tetracosahexaenoyl-CoA + 0.0004 (7Z)-octadecenoyl-CoA + 0.0004 (7Z)-tetradecenoyl-CoA + 0.0014 (7Z,10Z,13Z,16Z)-docosatetraenoyl-CoA + 0.0059 (7Z,10Z,13Z,16Z,19Z)-docosapentaenoyl-CoA + 0.0004 (8Z,11Z)-eicosadienoyl-CoA + 0.0115 (8Z,11Z,14Z,17Z)-eicosatetraenoyl-CoA + 0.0004 (9E)-octadecenoyl-CoA + 0.0004 (9E)-tetradecenoyl-CoA + 0.0004 (9Z,12Z,15Z,18Z)-tetracosatetraenoyl-CoA + 0.0004 (9Z,12Z,15Z,18Z,21Z)-tetracosapentaenoyl-CoA + 0.0004 10,13,16,19-docosatetraenoyl-CoA + 0.0004 10,13,16-docosatrienoyl-CoA + 0.0004 12,15,18,21-tetracosatetraenoyl-CoA + 0.0004 13,16,19-docosatrienoyl-CoA + 0.0004 5-tetradecenoyl-CoA + 0.0004 7-hexadecenoyl-CoA + 0.0004 9-eicosenoyl-CoA + 0.0004 9-heptadecenoyl-CoA + 0.1083 arachidonyl-CoA + 0.025 cis-vaccenoyl-CoA + 0.0215 dihomo-gamma-linolenoyl-CoA + 0.0004 docosanoyl-CoA + 0.0004 eicosanoyl-CoA + 0.0029 gamma-linolenoyl-CoA + 0.0004 heneicosanoyl-CoA + 0.0004 heptadecanoyl-CoA + 0.0004 hexacosanoyl-CoA + 0.0004 hexacosenoyl-CoA + 0.0004 lauroyl-CoA + 0.0084 linolenoyl-CoA + 0.1915 linoleoyl-CoA + 0.0133 myristoyl-CoA + 0.0004 nonadecanoyl-CoA + 0.1545 oleoyl-CoA + 0.0219 palmitoleoyl-CoA + 0.222 palmitoyl-CoA + 0.0004 pentadecanoyl-CoA + 0.1498 stearoyl-CoA + 0.0004 tetracosanoyl-CoA + 0.0004 tricosanoyl-CoA + 0.0004 tridecanoyl-CoA  (cytosol) Closed in the default model.

21. MAR00553
   0.0001 (10Z)-heptadecenoyl-CoA + 0.0001 (11Z)-docosenoyl-CoA + 0.0001 (11Z)-eicosenoyl-CoA + 0.0001 (11Z,14Z)-eicosadienoyl-CoA + 0.0001 (11Z,14Z,17Z)-eicosatrienoyl-CoA + 0.0001 (13Z)-docosenoyl-CoA + 0.0001 (13Z)-eicosenoyl-CoA + 0.0001 (13Z)-octadecenoyl-CoA + 0.0001 (13Z,16Z)-docosadienoyl-CoA + 0.0001 (15Z)-tetracosenoyl-CoA + 0.0016 (4Z,7Z,10Z,13Z,16Z)-docosapentaenoyl-CoA + 0.0081 (4Z,7Z,10Z,13Z,16Z,19Z)-docosahexaenoyl-CoA + 0.0001 (5Z,8Z,11Z)-eicosatrienoyl-CoA + 0.0003 (5Z,8Z,11Z,14Z,17Z)-eicosapentaenoyl-CoA + 0.0001 (6Z,9Z)-octadecadienoyl-CoA + 0.0025 (6Z,9Z,12Z,15Z)-octadecatetraenoyl-CoA + 0.0001 (6Z,9Z,12Z,15Z,18Z)-tetracosapentaenoyl-CoA + 0.0001 (6Z,9Z,12Z,15Z,18Z,21Z)-tetracosahexaenoyl-CoA + 0.0001 (7Z)-octadecenoyl-CoA + 0.0001 (7Z)-tetradecenoyl-CoA + 0.0032 (7Z,10Z,13Z,16Z)-docosatetraenoyl-CoA + 0.0018 (7Z,10Z,13Z,16Z,19Z)-docosapentaenoyl-CoA + 0.0001 (8Z,11Z)-eicosadienoyl-CoA + 0.0001 (8Z,11Z,14Z,17Z)-eicosatetraenoyl-CoA + 0.0001 (9E)-octadecenoyl-CoA + 0.0001 (9E)-tetradecenoyl-CoA + 0.0001 (9Z,12Z,15Z,18Z)-tetracosatetraenoyl-CoA + 0.0001 (9Z,12Z,15Z,18Z,21Z)-tetracosapentaenoyl-CoA + 0.0001 10,13,16,19-docosatetraenoyl-CoA + 0.0001 10,13,16-docosatrienoyl-CoA + 0.0001 12,15,18,21-tetracosatetraenoyl-CoA + 0.0001 13,16,19-docosatrienoyl-CoA + 0.0001 5-tetradecenoyl-CoA + 0.0229 7-hexadecenoyl-CoA + 0.0001 9-eicosenoyl-CoA + 0.0001 9-heptadecenoyl-CoA + 0.0521 arachidonyl-CoA + 0.0217 cis-vaccenoyl-CoA + 0.0023 dihomo-gamma-linolenoyl-CoA + 0.0001 docosanoyl-CoA + 0.0001 eicosanoyl-CoA + 0.003 gamma-linolenoyl-CoA + 0.0001 heneicosanoyl-CoA + 0.0001 heptadecanoyl-CoA + 0.0001 hexacosanoyl-CoA + 0.0001 hexacosenoyl-CoA + 0.0001 lauroyl-CoA + 0.0119 linolenoyl-CoA + 0.281 linoleoyl-CoA + 0.0024 myristoyl-CoA + 0.0001 nonadecanoyl-CoA + 0.4226 oleoyl-CoA + 0.0001 palmitoleoyl-CoA + 0.12 palmitoyl-CoA + 0.0001 pentadecanoyl-CoA + 0.0384 stearoyl-CoA + 0.0001 tetracosanoyl-CoA + 0.0001 tricosanoyl-CoA + 0.0001 tridecanoyl-CoA → acyl-CoA-bile-PC pool  (cytosol)
   Evidence: PMID 3111757 Closed in the default model.

22. cholesterol-ester pool formation and breakdown
   cholesterol-ester pool → 0.0004 cholesterol-ester-10,13,16,19-docosa + 0.0004 cholesterol-ester-10,13,16-docosa + 0.0004 cholesterol-ester-10-hepta + 0.0004 cholesterol-ester-11,14,17-eico + 0.0004 cholesterol-ester-11,14-eicosa + 0.0004 cholesterol-ester-11-docose + 0.0004 cholesterol-ester-11-eico + 0.0004 cholesterol-ester-12,15,18,21-tetracosa + 0.0004 cholesterol-ester-13,16,19-doco + 0.0004 cholesterol-ester-13,16-docosa + 0.0004 cholesterol-ester-13-docose + 0.0004 cholesterol-ester-13-eicose + 0.0004 cholesterol-ester-13-octade + 0.0004 cholesterol-ester-15-tetra + 0.0278 cholesterol-ester-4,7,10,13,16,19-doco + 0.0038 cholesterol-ester-4,7,10,13,16-docosa + 0.0116 cholesterol-ester-5,8,11,14,17-eico + 0.0004 cholesterol-ester-5,8,11-eico + 0.0004 cholesterol-ester-5-tetra + 0.0004 cholesterol-ester-6,9,12,15,18,21-tetra + 0.0004 cholesterol-ester-6,9,12,15,18-tetraco + 0.0025 cholesterol-ester-6,9,12,15-octa + 0.0004 cholesterol-ester-6,9-octa + 0.0059 cholesterol-ester-7,10,13,16,19-docosa + 0.0014 cholesterol-ester-7,10,13,16-docosa + 0.0004 cholesterol-ester-7-hexa + 0.0004 cholesterol-ester-7-octade + 0.0004 cholesterol-ester-7-tetrade + 0.0115 cholesterol-ester-8,11,14,17-eico + 0.0004 cholesterol-ester-8,11-eico + 0.0004 cholesterol-ester-9,12,15,18,21-tetra + 0.0004 cholesterol-ester-9,12,15,18-tetraco + 0.0004 cholesterol-ester-9-eicose + 0.0004 cholesterol-ester-9-heptade + 0.0004 cholesterol-ester-9-octa + 0.0004 cholesterol-ester-9-tetrade + 0.1083 cholesterol-ester-arach + 0.025 cholesterol-ester-cis-vac + 0.0215 cholesterol-ester-dihomo-gamma + 0.0004 cholesterol-ester-docosa + 0.0004 cholesterol-ester-eico + 0.0029 cholesterol-ester-gamma-lin + 0.0004 cholesterol-ester-heneico + 0.0004 cholesterol-ester-hepta + 0.0004 cholesterol-ester-hexacosa + 0.0004 cholesterol-ester-hexecose + 0.0004 cholesterol-ester-laur + 0.1915 cholesterol-ester-lin + 0.0084 cholesterol-ester-linolen + 0.0133 cholesterol-ester-myrist + 0.0004 cholesterol-ester-nanode + 0.1545 cholesterol-ester-ol + 0.222 cholesterol-ester-palm + 0.0219 cholesterol-ester-palmn + 0.0004 cholesterol-ester-penta + 0.1498 cholesterol-ester-stea + 0.0004 cholesterol-ester-tetraco + 0.0004 cholesterol-ester-trico + 0.0004 cholesterol-ester-tridec  (endoplasmic reticulum) Closed in the default model.

23. MAR00031
   0.19 1,2-diacylglycerol-LD-TAG pool + 0.0014 1-acyl-PE pool + 0.0024 1-radyl-2-acyl-sn-glycero-3-phosphocholine + 0.0006 2-lysolecithin pool + 0.005 cholesterol + 0.34 cholesterol-ester pool + 0.0008 O-1-alk-1-enyl-2-acyl-sn-glycero-3-phosphoethanolamine + 0.0092 PC-LD pool + 0.0034 PE-LD pool + 0.0016 PI pool + 0.0002 PS-LD pool + 0.0004 SM pool + 0.44 TAG-LD pool + 0.005 fatty acid pool → lipid droplet  (cytosol)
   Genes: PLIN3 or FITM1 or PLIN2 or PLIN1 or PLIN4 or BSCL2 or CIDEA or FITM2 Closed in the default model.

24. MAR00032
   lipid droplet → 0.19 1,2-diacylglycerol-LD-TAG pool + 0.0014 1-acyl-PE pool + 0.0024 1-radyl-2-acyl-sn-glycero-3-phosphocholine + 0.0006 2-lysolecithin pool + 0.005 cholesterol + 0.34 cholesterol-ester pool + 0.0008 O-1-alk-1-enyl-2-acyl-sn-glycero-3-phosphoethanolamine + 0.0092 PC-LD pool + 0.0034 PE-LD pool + 0.0016 PI pool + 0.0002 PS-LD pool + 0.0004 SM pool + 0.44 TAG-LD pool + 0.005 fatty acid pool  (cytosol)
   Genes: PRKACA or PRKACB or PRKACG or FABP4 or PPP1CA or PPP1CC or PPP1CB Closed in the default model.

25. Fatty acid pool formation and breakdown
   fatty acid pool → 0.0004 (10Z)-heptadecenoic acid + 0.0004 (11Z,14Z)-eicosadienoic acid + 0.0004 (11Z,14Z,17Z)-eicosatrienoic acid + 0.0004 (13Z)-eicosenoic acid + 0.0004 (13Z)-octadecenoic acid + 0.0004 (13Z,16Z)-docosadienoic acid + 0.0038 (4Z,7Z,10Z,13Z,16Z)-DPA + 0.0004 (6Z,9Z)-octadecadienoic acid + 0.0004 (6Z,9Z,12Z,15Z,18Z)-TPA + 0.0004 (6Z,9Z,12Z,15Z,18Z,21Z)-THA + 0.0004 (7Z)-octadecenoic acid + 0.0004 (7Z)-tetradecenoic acid + 0.0004 (9E)-tetradecenoic acid + 0.0004 (9Z,12Z,15Z,18Z)-TTA + 0.0004 (9Z,12Z,15Z,18Z,21Z)-TPA + 0.0004 10,13,16,19-docosatetraenoic acid + 0.0004 10,13,16-docosatriynoic acid + 0.0004 12,15,18,21-tetracosatetraenoic acid + 0.0004 13,16,19-docosatrienoic acid + 0.0004 7-palmitoleic acid + 0.0004 8,11-eicosadienoic acid + 0.0004 9-eicosenoic acid + 0.0004 9-heptadecylenic acid + 0.0014 adrenic acid + 0.1083 arachidonate + 0.0004 behenic acid + 0.0004 cerotic acid + 0.0004 cis-cetoleic acid + 0.0004 cis-erucic acid + 0.0004 cis-gondoic acid + 0.025 cis-vaccenic acid + 0.0278 DHA + 0.0215 dihomo-gamma-linolenate + 0.0059 DPA + 0.0004 eicosanoate + 0.0004 elaidate + 0.0116 EPA + 0.0029 gamma-linolenate + 0.0004 henicosanoic acid + 0.0004 lauric acid + 0.0004 lignocerate + 0.1915 linoleate + 0.0084 linolenate + 0.0004 margaric acid + 0.0004 mead acid + 0.0133 myristic acid + 0.0004 nervonic acid + 0.0004 nonadecylic acid + 0.1545 oleate + 0.0115 omega-3-arachidonic acid + 0.222 palmitate + 0.0219 palmitolate + 0.0004 pentadecylic acid + 0.0004 physeteric acid + 0.1498 stearate + 0.0025 stearidonic acid + 0.0004 tricosanoic acid + 0.0004 tridecylic acid + 0.0004 ximenic acid  (cytosol) Closed in the default model.

Genes: MGLL, ABHD12, ABHD6, LPL, PLIN3, FITM1, PLIN2, PLIN1, PLIN4, BSCL2, CIDEA, FITM2, PRKACA, PRKACB, PRKACG, FABP4, PPP1CA, PPP1CC, PPP1CB